Ubiquinone and other terpenoid-quinone biosynthesis in Treponema pallidum subsp. pallidum SS14
Subsystem of 455434.6 (emmamglass/Bacterial_Pathogens_GENRE_Database), a genome-scale metabolic model of Treponema pallidum subsp. pallidum SS14. It holds 4 reactions and 3 genes.
The model file names no subsystems; reactions are grouped by the subsystem or pathway that their identifiers have in BiGG, VMH, KEGG or MetaCyc, so a group may be only a fragment of its pathway.
Gene identifiers with a prefix, such as chon:NIES4102_21740, appear to be sequence matches in KEGG and can belong to other species.

- 2-Succinyl-5-enolpyruvyl-6-hydroxy-3-cyclohexene-1-carboxylate -> SHCHC + Pyruvate in the cytosol. 5-Enolpyruvoyl-6-Hydroxy-2-Succinylcyclohex-3-Ene-1-Carboxylate Pyruvate-Lyase [(1R,6R)-6-Hydroxy-2-Succinylcyclohexa-2,4-Diene-1-Carboxylate-Forming] (EC 4.2.99.20), encoded by chon:NIES4102_21740.
- 2-Oxoglutarate + L-Tyrosine <-> p-hydroxyphenylpyruvate + L-Glutamate in the cytosol. Tyrosine Transaminase (EC 2.6.1.1, 2.6.1.5, 2.6.1.57), encoded by tpu:TPADAL_0223.
- mql7 + NADH + H+ <-> Menaquinol + NAD in the cytosol. Nadh:Menaquinone Oxidoreductase (EC 1.6.5.2), encoded by nth:Nther_0880.
- Vitamin K1 + AH2 <-> Phytonadiol + A in the cytosol. Nadh:Phylloquinone Oxidoreductase (EC 1.6.5.2), encoded by nth:Nther_0880.

Genes: chon:NIES4102_21740, tpu:TPADAL_0223, nth:Nther_0880